AGORA2 Pseudomonas fragi F1794: Peptide metabolism
Organism: Pseudomonas fragi F1794
18 reactions and 5 genes.
Reactions are grouped by the subsystem they have in other AGORA2 strains.

1. Hydrolysis of L-alanyl-L-aspartate (ALAASP1c), EC 3.4.11.23
   L-alanyl-L-aspartate + H2O <=> L-alanine + L-aspartate  (cytoplasm)
   Genes: CJU80_RS18805 or CJU80_RS05910 or CJU80_RS06360 or CJU80_RS04560 or CJU80_RS05285 or CJU80_RS05285
   MetaNetX MNXR63966

2. Hydrolysis of L-alanyl-L-glutamine (ALAGLN1c), EC 3.4.11.23
   L-alanyl-L-glutamine + H2O <=> L-alanine + L-glutamine  (cytoplasm)
   Genes: CJU80_RS05910 or CJU80_RS18805 or CJU80_RS06360 or CJU80_RS04560 or CJU80_RS05285 or CJU80_RS05285
   MetaNetX MNXR63967

3. Hydrolysis of L-alanyl-L-glutamate (ALAGLU1c), EC 3.4.11.23
   L-alanyl-L-glutamate + H2O <=> L-alanine + L-glutamate  (cytoplasm)
   Genes: CJU80_RS18805 or CJU80_RS05910 or CJU80_RS06360 or CJU80_RS04560 or CJU80_RS05285 or CJU80_RS05285
   MetaNetX MNXR46338

4. Hydrolysis of L-alanylglycine (ALAGLY1c), EC 3.4.11.23
   L-alanylglycine + H2O <=> L-alanine + Glycine  (cytoplasm)
   Genes: CJU80_RS18805 or CJU80_RS05910 or CJU80_RS06360 or CJU80_RS04560 or CJU80_RS05285 or CJU80_RS05285
   MetaNetX MNXR63968

5. Hydrolysis of L-alanyl-L-histidine (ALAHIS1c), EC 3.4.11.23
   L-alanyl-L-histidine + H2O <=> L-alanine + L-histidine  (cytoplasm)
   Genes: CJU80_RS05910 or CJU80_RS18805 or CJU80_RS06360 or CJU80_RS04560 or CJU80_RS05285 or CJU80_RS05285
   MetaNetX MNXR63969

6. Hydrolysis of L-alanyl-L-leucine (ALALEU1c), EC 3.4.11.23
   L-alanyl-L-leucine + H2O <=> L-alanine + L-leucine  (cytoplasm)
   Genes: CJU80_RS05910 or CJU80_RS18805 or CJU80_RS06360 or CJU80_RS04560 or CJU80_RS05285 or CJU80_RS05285
   MetaNetX MNXR14387

7. Hydrolysis of L-alanyl-L-threonine (ALATHR1c), EC 3.4.11.23
   L-alanyl-L-threonine + H2O <=> L-alanine + L-threonine  (cytoplasm)
   Genes: CJU80_RS05910 or CJU80_RS18805 or CJU80_RS06360 or CJU80_RS04560 or CJU80_RS05285 or CJU80_RS05285
   MetaNetX MNXR80879

8. Hydrolysis of L-methionyl-L-alanine (METALA1c), EC 3.4.11.23
   H2O + L-methionyl-L-alanine <=> L-alanine + L-methionine  (cytoplasm)
   Genes: CJU80_RS18805 or CJU80_RS05910 or CJU80_RS06360 or CJU80_RS04560 or CJU80_RS05285 or CJU80_RS05285
   MetaNetX MNXR80876

9. Hydrolysis of Glycyl-L-methionine (GLYMET1c), EC 3.4.11.23
   Glycyl-L-methionine + H2O <=> Glycine + L-methionine  (cytoplasm)
   Genes: CJU80_RS18805 or CJU80_RS05910 or CJU80_RS06360 or CJU80_RS04560 or CJU80_RS05285 or CJU80_RS05285
   MetaNetX MNXR63965

10. Hydrolysis of Glycyl-L-asparagine (GLYASN1c), EC 3.4.11.23
   Glycyl-L-asparagine + H2O <=> L-asparagine + Glycine  (cytoplasm)
   Genes: CJU80_RS18805 or CJU80_RS05910 or CJU80_RS06360 or CJU80_RS04560 or CJU80_RS05285 or CJU80_RS05285
   MetaNetX MNXR63971

11. Hydrolysis of Glycyl-L-aspartate (GLYASP1c), EC 3.4.11.23
   Glycyl-L-aspartate + H2O <=> L-aspartate + Glycine  (cytoplasm)
   Genes: CJU80_RS05910 or CJU80_RS18805 or CJU80_RS06360 or CJU80_RS04560 or CJU80_RS05285 or CJU80_RS05285
   MetaNetX MNXR63975

12. Hydrolysis of Glycyl-L-glutamine (GLYGLN1c), EC 3.4.11.23
   Glycyl-L-glutamine + H2O <=> L-glutamine + Glycine  (cytoplasm)
   Genes: CJU80_RS18805 or CJU80_RS05910 or CJU80_RS06360 or CJU80_RS04560 or CJU80_RS05285 or CJU80_RS05285
   MetaNetX MNXR63972

13. Hydrolysis of Glycyl-L-glutamate (GLYGLU1c), EC 3.4.11.23
   Glycyl-L-glutamate + H2O <=> L-glutamate + Glycine  (cytoplasm)
   Genes: CJU80_RS05910 or CJU80_RS18805 or CJU80_RS06360 or CJU80_RS04560 or CJU80_RS05285 or CJU80_RS05285
   MetaNetX MNXR63973

14. Hydrolysis of Glycylleucine (GLYLEUHYDROc), EC 3.4.11.2
   Glycylleucine + H2O <=> Glycine + L-leucine  (cytoplasm)
   Genes: CJU80_RS05910 or CJU80_RS18805 or CJU80_RS06360 or CJU80_RS04560 or CJU80_RS05285 or CJU80_RS05285
   MetaNetX MNXR100349

15. Hydrolysis of Glycylphenylalanine (GLYPHEHYc), EC 3.4.11.2
   Glycylphenylalanine + H2O <=> Glycine + L-phenylalanine  (cytoplasm)
   Genes: CJU80_RS05910 or CJU80_RS18805 or CJU80_RS06360 or CJU80_RS04560 or CJU80_RS05285 or CJU80_RS05285
   MetaNetX MNXR100357

16. Hydrolysis of Prolylglycine (GLYPROPRO1c), EC 3.4.13.18
   Glycylproline + H2O <=> Glycine + L-proline  (cytoplasm)
   Genes: CJU80_RS05910 or CJU80_RS18805 or CJU80_RS06360 or CJU80_RS04560 or CJU80_RS05285 or CJU80_RS05285
   MetaNetX MNXR100360

17. Hydrolysis of Glycyl-L-tyrosine (GLYTYR1c), EC 3.4.11.23
   Glycyl-L-tyrosine + H2O <=> Glycine + L-tyrosine  (cytoplasm)
   Genes: CJU80_RS05910 or CJU80_RS18805 or CJU80_RS06360 or CJU80_RS04560 or CJU80_RS05285 or CJU80_RS05285
   MetaNetX MNXR29607

18. Gly-Cys aminopeptidase (AMPTASEGC)
   Gly-Cys + H2O => L-cysteine + Glycine  (cytoplasm)
   Genes: CJU80_RS05910 or CJU80_RS18805 or CJU80_RS06360 or CJU80_RS04560 or CJU80_RS05285 or CJU80_RS05285
   MetaNetX MNXR29604

Genes: CJU80_RS18805, CJU80_RS05910, CJU80_RS06360, CJU80_RS04560, CJU80_RS05285